ATP biosynthesis in an organism or community that the file does not name
Subsystem of SGB_008 (petemeng/metagenomics-best-practices), a genome-scale metabolic model of an organism or community that the file does not name. It holds 3 reactions and 2 genes.
The model file names no subsystems; reactions are grouped by the subsystem or pathway that their identifiers have in BiGG, VMH, KEGG or MetaCyc, so a group may be only a fragment of its pathway.

reaction | equation | compartment | EC | gene rule | PMID
ATP phosphohydrolase (protein-secreting) | H2O + ATP -> Phosphate + H+ + ADP | cytosol | 7.1.2.2 | SGB_008__k141_23707_8 or SGB_008__k141_54821_1 | -
F(1)-ATPase | Phosphate [cytosol] + ADP [cytosol] + 4 H+ [extracellular space] -> H2O [cytosol] + 3 H+ [cytosol] + ATP [cytosol] | several | 7.1.2.2 | SGB_008__k141_54821_1 | -
ATP synthase (three protons for one ATP) | H2O [cytosol] + 2 H+ [cytosol] + ATP [cytosol] -> Phosphate [cytosol] + ADP [cytosol] + 3 H+ [extracellular space] | several | 7.1.2.2 | SGB_008__k141_54821_1 | -

Genes: SGB_008__k141_23707_8, SGB_008__k141_54821_1